Degradation of aromatic compounds - Paraburkholderia sabiae
KEGG pathway psaa01220
Organism: Paraburkholderia sabiae (Prokaryotes > Bacteria > Betaproteobacteria > Paraburkholderia)
The steps and any description are KEGG's general ones. This genome's genes are matched to them by orthology.
Class: Pathway map

Microorganisms are known to be capable of degrading diverse chemical substances including man-made chemicals in the environment that are mostly aromatic compounds. This diagram illustrates combination patterns of reaction modules for biodegradation of aromatic compounds, consisting of three main types of ring dihydroxylation modules, followed by meta- or ortho-cleavage modules, together with an optional preprocessing module for converting methyl group to carboxyl group on the aromatic ring.

## Benzoate degradation, benzoate => catechol / methylbenzoate => methylcatechol (module M00551, complete in this genome)
(1) Benzoate => (1R,6S)-1,6-Dihydroxycyclohexa-2,4-diene-1-carboxylate. Benzoate + NADH + H+ + Oxygen <=> (1R,6S)-1,6-Dihydroxycyclohexa-2,4-diene-1-carboxylate + NAD+ (R05621, EC 1.14.12.10). Catalysed by benzoate/toluate 1,2-dioxygenase subunit alpha: benA (QEN71_10460); benzoate/toluate 1,2-dioxygenase subunit beta: benB (QEN71_10465); benzoate/toluate 1,2-dioxygenase reductase component: benC (QEN71_10470).
(2) (1R,6S)-1,6-Dihydroxycyclohexa-2,4-diene-1-carboxylate => Catechol. (1R,6S)-1,6-Dihydroxycyclohexa-2,4-diene-1-carboxylate + NAD+ <=> Catechol + NADH + CO2 + H+ (R00813, EC 1.3.1.25). Catalysed by dihydroxycyclohexadiene carboxylate dehydrogenase: QEN71_10475.
(3) New starting compound: Toluate => cis-1,2-Dihydroxy-4-methylcyclohexa-3,5-diene-1-carboxylate. Toluate + Oxygen + NADH + H+ <=> cis-1,2-Dihydroxy-4-methylcyclohexa-3,5-diene-1-carboxylate + NAD+ (R05290, EC 1.14.12.-). Catalysed by benzoate/toluate 1,2-dioxygenase subunit alpha: benA; benzoate/toluate 1,2-dioxygenase subunit beta: benB; benzoate/toluate 1,2-dioxygenase reductase component: benC.
(4) cis-1,2-Dihydroxy-4-methylcyclohexa-3,5-diene-1-carboxylate => 4-Methylcatechol. cis-1,2-Dihydroxy-4-methylcyclohexa-3,5-diene-1-carboxylate + NAD+ <=> 4-Methylcatechol + CO2 + NADH + H+ (R05292, EC 1.3.1.67). Catalysed by dihydroxycyclohexadiene carboxylate dehydrogenase: QEN71_10475.
(5) New starting compound: o-Toluate => 1,2-Dihydroxy-6-methylcyclohexa-3,5-dienecarboxylate. o-Toluate + Oxygen + NADH + H+ <=> 1,2-Dihydroxy-6-methylcyclohexa-3,5-dienecarboxylate + NAD+ (R05428, EC 1.14.12.-). Catalysed by benzoate/toluate 1,2-dioxygenase subunit alpha: benA; benzoate/toluate 1,2-dioxygenase subunit beta: benB; benzoate/toluate 1,2-dioxygenase reductase component: benC.
(6) 1,2-Dihydroxy-6-methylcyclohexa-3,5-dienecarboxylate => 2,3-Dihydroxytoluene. 1,2-Dihydroxy-6-methylcyclohexa-3,5-dienecarboxylate + NAD+ <=> 2,3-Dihydroxytoluene + NADH + CO2 + H+ (R05314, EC 1.3.1.68). Catalysed by dihydroxycyclohexadiene carboxylate dehydrogenase: QEN71_10475.
(7) New starting compound: m-Methylbenzoate => 1,6-Dihydroxy-5-methylcyclohexa-2,4-dienecarboxylate. m-Methylbenzoate + NADH + Oxygen + H+ <=> 1,6-Dihydroxy-5-methylcyclohexa-2,4-dienecarboxylate + NAD+ (R05665, EC 1.14.12.-). Catalysed by benzoate/toluate 1,2-dioxygenase subunit alpha: benA; benzoate/toluate 1,2-dioxygenase subunit beta: benB; benzoate/toluate 1,2-dioxygenase reductase component: benC.
(8) 1,6-Dihydroxy-5-methylcyclohexa-2,4-dienecarboxylate => 2,3-Dihydroxytoluene. 1,6-Dihydroxy-5-methylcyclohexa-2,4-dienecarboxylate + NAD+ <=> 2,3-Dihydroxytoluene + CO2 + NADH + H+ (R05309, EC 1.3.1.-). Catalysed by dihydroxycyclohexadiene carboxylate dehydrogenase: QEN71_10475.

## Homoprotocatechuate degradation, homoprotocatechuate => 2-oxohept-3-enedioate (module M00533, complete in this genome)
(1) 3,4-Dihydroxyphenylacetate => 2-Hydroxy-5-carboxymethylmuconate semialdehyde. 3,4-Dihydroxyphenylacetate + Oxygen <=> 2-Hydroxy-5-carboxymethylmuconate semialdehyde (R03303, EC 1.13.11.15). Catalysed by 3,4-dihydroxyphenylacetate 2,3-dioxygenase: hpaD (QEN71_12040), hpaD (QEN71_34385).
(2) 2-Hydroxy-5-carboxymethylmuconate semialdehyde => 5-Carboxymethyl-2-hydroxymuconate. 2-Hydroxy-5-carboxymethylmuconate semialdehyde + NAD+ + H2O <=> 5-Carboxymethyl-2-hydroxymuconate + NADH + H+ (R04418, EC 1.2.1.60). Catalysed by 5-carboxymethyl-2-hydroxymuconic-semialdehyde dehydrogenase: hpaE (QEN71_12035), hpaE (QEN71_34380).
(3) 5-Carboxymethyl-2-hydroxymuconate <=> 5-Carboxy-2-oxohept-3-enedioate (R04379, EC 5.3.3.10). Catalysed by 5-carboxymethyl-2-hydroxymuconate isomerase: QEN71_12045, QEN71_34390.
(4) 5-Carboxy-2-oxohept-3-enedioate => 2-Hydroxyhepta-2,4-dienedioate. 5-Carboxy-2-oxohept-3-enedioate <=> 2-Hydroxyhepta-2,4-dienedioate + CO2 (R04380, EC 4.1.1.68). Catalysed by 5-oxopent-3-ene-1,2,5-tricarboxylate decarboxylase / 2-hydroxyhepta-2,4-diene-1,7-dioate isomerase: QEN71_12025, QEN71_12030, QEN71_34370, QEN71_34375.
(5) 2-Hydroxyhepta-2,4-dienedioate => 2-Oxohept-3-enedioate. 2-Oxohept-3-enedioate <=> 2-Hydroxyhepta-2,4-dienedioate (R04134, EC 5.3.3.-). Catalysed by 5-oxopent-3-ene-1,2,5-tricarboxylate decarboxylase / 2-hydroxyhepta-2,4-diene-1,7-dioate isomerase: QEN71_12025, QEN71_12030, QEN71_34370, QEN71_34375.

## Catechol ortho-cleavage, catechol => 3-oxoadipate (module M00568, complete in this genome)
(1) Catechol => cis,cis-Muconate. Catechol + Oxygen <=> cis,cis-Muconate (R00817, EC 1.13.11.1). Catalysed by catechol 1,2-dioxygenase: catA (QEN71_15715).
(2) cis,cis-Muconate <=> (S)-5-Oxo-2,5-dihydrofuran-2-acetate (R06989, EC 5.5.1.1). Catalysed by muconate cycloisomerase: QEN71_15720.
(3) (S)-5-Oxo-2,5-dihydrofuran-2-acetate <=> 2-Oxo-2,3-dihydrofuran-5-acetate (R06990, EC 5.3.3.4). Catalysed by muconolactone D-isomerase: catC (QEN71_15710).
(4) 2-Oxo-2,3-dihydrofuran-5-acetate => 3-Oxoadipate. 2-Oxo-2,3-dihydrofuran-5-acetate + H2O <=> 3-Oxoadipate (R02991, EC 3.1.1.24). Catalysed by 3-oxoadipate enol-lactonase: pcaD (QEN71_01205), pcaD (QEN71_18110), QEN71_19555.

## Further reactions
2-Hydroxymuconate <=> gamma-Oxalocrotonate (R03966, EC 5.3.2.6). Catalysed by 4-oxalocrotonate tautomerase: QEN71_07525, QEN71_07835, QEN71_30435, QEN71_32945, QEN71_32950, QEN71_37630.
2-Hydroxy-2,4-pentadienoate => 4-Hydroxy-2-oxopentanoate. 2-Hydroxy-2,4-pentadienoate + H2O <=> 4-Hydroxy-2-oxopentanoate (R02601, EC 4.2.1.80). Catalysed by 2-keto-4-pentenoate hydratase: QEN71_07370, QEN71_17015.
2-Hydroxy-5-methyl-cis,cis-muconate <=> 2-Oxo-5-methyl-cis-muconate (R05389, EC 5.3.2.6). Catalysed by 4-oxalocrotonate tautomerase: QEN71_07525, QEN71_07835, QEN71_30435, QEN71_32945, QEN71_32950, QEN71_37630.
trans-Cinnamate => cis-3-(3-Carboxyethenyl)-3,5-cyclohexadiene-1,2-diol. trans-Cinnamate + Oxygen + NADH + H+ <=> cis-3-(3-Carboxyethenyl)-3,5-cyclohexadiene-1,2-diol + NAD+ (R06783, EC 1.14.12.19). Catalysed by 3-phenylpropionate/trans-cinnamate dioxygenase ferredoxin reductase component: QEN71_09505, QEN71_14925, QEN71_16955; 3-phenylpropionate/trans-cinnamate dioxygenase ferredoxin component: QEN71_14920, QEN71_16895, QEN71_18655.
trans-3-Hydroxycinnamate => trans-2,3-Dihydroxycinnamate. trans-3-Hydroxycinnamate + Oxygen + NADH + H+ <=> trans-2,3-Dihydroxycinnamate + H2O + NAD+ (R06787, EC 1.14.13.127). Catalysed by 3-(3-hydroxy-phenyl)propionate hydroxylase: QEN71_15860, QEN71_16690.
E-Phenylitaconyl-CoA => (2S)-[(R)-Hydroxy(phenyl)methyl]succinyl-CoA. E-Phenylitaconyl-CoA + H2O <=> (2S)-[(R)-Hydroxy(phenyl)methyl]succinyl-CoA (R05599, EC 4.2.1.180). Catalysed by (E)-benzylidenesuccinyl-CoA hydratase: QEN71_15965.
Toluene => Benzyl alcohol. Benzyl alcohol + 2 Oxidized ferredoxin + H2O <=> Toluene + Oxygen + 2 Reduced ferredoxin + 2 H+ (R02550, EC 1.14.13.-). Catalysed by toluene monooxygenase system protein A: QEN71_40025; toluene monooxygenase system protein B: QEN71_40030; toluene monooxygenase system ferredoxin subunit: QEN71_40035; toluene monooxygenase system protein D: QEN71_40040; toluene monooxygenase system protein E: QEN71_40045.
4-Methylcatechol => 3-Methyl-cis,cis-hexadienedioate. 4-Methylcatechol + Oxygen <=> 3-Methyl-cis,cis-hexadienedioate (R05299, EC 1.13.11.1). Catalysed by catechol 1,2-dioxygenase: catA.
3-Methyl-cis,cis-hexadienedioate <=> 3-Methylmuconolactone (R09229, EC 5.5.1.1). Catalysed by muconate cycloisomerase: QEN71_15720.
Toluate => cis-1,2-Dihydroxy-4-methylcyclohexa-3,5-diene-1-carboxylate. Toluate + Oxygen + NADPH + H+ <=> cis-1,2-Dihydroxy-4-methylcyclohexa-3,5-diene-1-carboxylate + NADP+ (R05291, EC 1.14.12.-). Catalysed by benzoate/toluate 1,2-dioxygenase subunit alpha: benA; benzoate/toluate 1,2-dioxygenase subunit beta: benB; benzoate/toluate 1,2-dioxygenase reductase component: benC.
cis-1,2-Dihydroxy-4-methylcyclohexa-3,5-diene-1-carboxylate => 4-Methylcatechol. cis-1,2-Dihydroxy-4-methylcyclohexa-3,5-diene-1-carboxylate + NADP+ <=> 4-Methylcatechol + CO2 + NADPH + H+ (R05293, EC 1.3.1.67). Catalysed by dihydroxycyclohexadiene carboxylate dehydrogenase: QEN71_10475.
3,4-Dihydroxybenzoate => 3-Carboxy-cis,cis-muconate. 3,4-Dihydroxybenzoate + Oxygen <=> 3-Carboxy-cis,cis-muconate (R01631, EC 1.13.11.3). Catalysed by protocatechuate 3,4-dioxygenase, alpha subunit: pcaG (QEN71_14835); protocatechuate 3,4-dioxygenase, beta subunit: pcaH (QEN71_14830).
3-Carboxy-cis,cis-muconate => 2-Carboxy-2,5-dihydro-5-oxofuran-2-acetate. 2-Carboxy-2,5-dihydro-5-oxofuran-2-acetate <=> 3-Carboxy-cis,cis-muconate (R03307, EC 5.5.1.2). Catalysed by 3-carboxy-cis,cis-muconate cycloisomerase: pcaB (QEN71_15110), QEN71_18105.
2-Carboxy-2,5-dihydro-5-oxofuran-2-acetate => 2-Oxo-2,3-dihydrofuran-5-acetate. 2-Carboxy-2,5-dihydro-5-oxofuran-2-acetate <=> 2-Oxo-2,3-dihydrofuran-5-acetate + CO2 (R03470, EC 4.1.1.44). Catalysed by 4-carboxymuconolactone decarboxylase: QEN71_10970, pcaC (QEN71_18115), QEN71_22335, QEN71_31310, QEN71_37070.
4-Hydroxybenzoate => 3,4-Dihydroxybenzoate. 4-Hydroxybenzoate + Oxygen + NADPH + H+ <=> 3,4-Dihydroxybenzoate + NADP+ + H2O (R01298, EC 1.14.13.2). Catalysed by p-hydroxybenzoate 3-monooxygenase: pobA (QEN71_15625), QEN71_18085.
Benzoate => (1R,6S)-1,6-Dihydroxycyclohexa-2,4-diene-1-carboxylate. Benzoate + NADPH + H+ + Oxygen <=> (1R,6S)-1,6-Dihydroxycyclohexa-2,4-diene-1-carboxylate + NADP+ (R05622, EC 1.14.12.10). Catalysed by benzoate/toluate 1,2-dioxygenase subunit alpha: benA; benzoate/toluate 1,2-dioxygenase subunit beta: benB; benzoate/toluate 1,2-dioxygenase reductase component: benC.
Toluene => 3-Cresol. Toluene + Oxygen + NADPH + H+ <=> 3-Cresol + NADP+ + H2O (R03562, EC 1.14.13.-). Catalysed by toluene monooxygenase system protein A: QEN71_40025; toluene monooxygenase system protein B: QEN71_40030; toluene monooxygenase system ferredoxin subunit: QEN71_40035; toluene monooxygenase system protein D: QEN71_40040; toluene monooxygenase system protein E: QEN71_40045.
Toluene => 4-Cresol. Toluene + NADH + H+ + Oxygen <=> 4-Cresol + NAD+ + H2O (R05666, EC 1.14.13.236). Catalysed by toluene monooxygenase system protein A: QEN71_40025; toluene monooxygenase system protein B: QEN71_40030; toluene monooxygenase system ferredoxin subunit: QEN71_40035; toluene monooxygenase system protein D: QEN71_40040; toluene monooxygenase system protein E: QEN71_40045.
Phenol => 4-Hydroxybenzoate. 4-Hydroxybenzoate <=> Phenol + CO2 (R01238, EC 4.1.1.61). Catalysed by flavin prenyltransferase: QEN71_19525, QEN71_27680.
epsilon-Caprolactone => 6-Hydroxyhexanoic acid. epsilon-Caprolactone + H2O <=> 6-Hydroxyhexanoic acid (R03751, EC 3.1.1.17). Catalysed by gluconolactonase: QEN71_18015.
6-Hydroxyhexanoic acid => Adipate semialdehyde. 6-Hydroxyhexanoic acid + NADP+ <=> Adipate semialdehyde + NADPH + H+ (R05231, EC 1.1.1.2). Catalysed by alcohol dehydrogenase (NADP+): QEN71_19855.
4-Hydroxyphenylacetate => 3,4-Dihydroxyphenylacetate. 4-Hydroxyphenylacetate + Oxygen + NADH + H+ <=> 3,4-Dihydroxyphenylacetate + NAD+ + H2O (R02698, EC 1.14.14.9). Catalysed by flavin reductase (NADH): hpaC (QEN71_07485), hpaC (QEN71_31125).
2-Chloromaleylacetate => 2-Maleylacetate. 2-Chloromaleylacetate + NADH <=> 2-Maleylacetate + NAD+ + Cl- (R05355, EC 1.3.1.32). Catalysed by maleylacetate reductase: QEN71_38165.
3-(3-Hydroxyphenyl)propanoic acid => 3-(2,3-Dihydroxyphenyl)propanoate. 3-(3-Hydroxyphenyl)propanoic acid + Oxygen + NADH + H+ <=> 3-(2,3-Dihydroxyphenyl)propanoate + H2O + NAD+ (R06786, EC 1.14.13.127). Catalysed by 3-(3-hydroxy-phenyl)propionate hydroxylase: QEN71_15860, QEN71_16690.
Phenylpropanoate => cis-3-(Carboxy-ethyl)-3,5-cyclo-hexadiene-1,2-diol. Phenylpropanoate + Oxygen + NADH + H+ <=> cis-3-(Carboxy-ethyl)-3,5-cyclo-hexadiene-1,2-diol + NAD+ (R06782, EC 1.14.12.19). Catalysed by 3-phenylpropionate/trans-cinnamate dioxygenase ferredoxin reductase component: QEN71_09505, QEN71_14925, QEN71_16955; 3-phenylpropionate/trans-cinnamate dioxygenase ferredoxin component: QEN71_14920, QEN71_16895, QEN71_18655.
1-Hydroxymethylnaphthalene => 1-Naphthaldehyde. 1-Hydroxymethylnaphthalene + NAD+ <=> 1-Naphthaldehyde + NADH + H+ (R06917, EC 1.1.1.1). Catalysed by S-(hydroxymethyl)glutathione dehydrogenase / alcohol dehydrogenase: QEN71_02555; alcohol dehydrogenase, propanol-preferring: QEN71_37205.
(2-Naphthyl)methanol => 2-Naphthaldehyde. (2-Naphthyl)methanol + NAD+ <=> 2-Naphthaldehyde + NADH + H+ (R06927, EC 1.1.1.1). Catalysed by S-(hydroxymethyl)glutathione dehydrogenase / alcohol dehydrogenase: QEN71_02555; alcohol dehydrogenase, propanol-preferring: QEN71_37205.
2-Bromomaleylacetate => 2-Maleylacetate. 2-Bromomaleylacetate + NADH + H+ <=> 2-Maleylacetate + NAD+ + Bromide (R07781, EC 1.3.1.32). Catalysed by maleylacetate reductase: QEN71_38165.
2-Fluorobenzoate => 6-Fluorocyclohexadiene-cis,cis-1,2-diol-1-carboxylate. 2-Fluorobenzoate + NADH + H+ + Oxygen <=> 6-Fluorocyclohexadiene-cis,cis-1,2-diol-1-carboxylate + NAD+ (R08101, EC 1.14.12.10). Catalysed by benzoate/toluate 1,2-dioxygenase subunit alpha: benA; benzoate/toluate 1,2-dioxygenase subunit beta: benB; benzoate/toluate 1,2-dioxygenase reductase component: benC.
3-Fluorobenzoate => 5-Fluorocyclohexadiene-cis,cis-1,2-diol-1-carboxylate. 3-Fluorobenzoate + NADH + H+ + Oxygen <=> 5-Fluorocyclohexadiene-cis,cis-1,2-diol-1-carboxylate + NAD+ (R08109, EC 1.14.12.10). Catalysed by benzoate/toluate 1,2-dioxygenase subunit alpha: benA; benzoate/toluate 1,2-dioxygenase subunit beta: benB; benzoate/toluate 1,2-dioxygenase reductase component: benC.
5-Fluorocyclohexadiene-cis,cis-1,2-diol-1-carboxylate => 4-Fluorocatechol. 5-Fluorocyclohexadiene-cis,cis-1,2-diol-1-carboxylate + NAD+ <=> 4-Fluorocatechol + NADH + CO2 + H+ (R08112, EC 1.3.1.25). Catalysed by dihydroxycyclohexadiene carboxylate dehydrogenase: QEN71_10475.
4-Fluorobenzoate => 4-Fluorocyclohexadiene-cis,cis-1,2-diol-1-carboxylate. 4-Fluorobenzoate + NADH + H+ + Oxygen <=> 4-Fluorocyclohexadiene-cis,cis-1,2-diol-1-carboxylate + NAD+ (R08110, EC 1.14.12.10). Catalysed by benzoate/toluate 1,2-dioxygenase subunit alpha: benA; benzoate/toluate 1,2-dioxygenase subunit beta: benB; benzoate/toluate 1,2-dioxygenase reductase component: benC.
4-Fluorocyclohexadiene-cis,cis-1,2-diol-1-carboxylate => 4-Fluorocatechol. 4-Fluorocyclohexadiene-cis,cis-1,2-diol-1-carboxylate + NAD+ <=> 4-Fluorocatechol + NADH + CO2 + H+ (R08113, EC 1.3.1.25). Catalysed by dihydroxycyclohexadiene carboxylate dehydrogenase: QEN71_10475.

## Modules complete in this genome
Homoprotocatechuate degradation, homoprotocatechuate => 2-oxohept-3-enedioate (M00533)
Benzoate degradation, benzoate => catechol / methylbenzoate => methylcatechol (M00551)
Catechol ortho-cleavage, catechol => 3-oxoadipate (M00568)
